Glycine, serine, alanine, and threonine metabolism in Klebsiella pneumoniae subsp pneumoniae KPNIH23
Subsystem of AGORA2 Klebsiella pneumoniae subsp pneumoniae KPNIH23, a genome-scale metabolic model of Klebsiella pneumoniae subsp pneumoniae KPNIH23, version 2.01. It holds 28 reactions and 59 genes.
Reactions are grouped by the subsystem they have in other AGORA2 strains.

1. aspartate kinase, irreversible
   L-aspartate + ATP → 4-Phospho-L-aspartate + ADP  (cytoplasm)
   Genes: 1168064.3.1919.peg or 1168064.3.2438.peg or 1168064.3.2565.peg

2. aspartate-semialdehyde dehydrogenase, EC 1.2.1.11
   L-Aspartate 4-semialdehyde + NADP+ + phosphate ⇌ 4-Phospho-L-aspartate + H+ + NADPH  (cytoplasm)
   Genes: 1168064.3.10_2.peg or 1168064.3.4720_2.peg
   MetaNetX MNXR832

3. Choline sulfate sulfohydrolase, EC 3.1.6.6
   Choline sulfate + H2O → Choline + H+ + sulfate  (cytoplasm)
   Genes: KPNIH23_RS14040
   MetaNetX MNXR1156

4. choline dehydrogenase, EC 1.1.1.-, 1.1.1.1
   Choline + NAD+ → betaine aldehyde + H+ + NADH  (cytoplasm)
   Genes: WP_004150827.1 or KPNIH23_RS11680 or WP_004151585.1 or WP_004173351.1 or KPNIH23_RS24660 or KPNIH23_RS19005 or WP_002901714.1 or KPNIH23_RS15675 or WP_004151427.1 or KPNIH23_RS25315 or WP_002901258.1 or KPNIH23_RS03580 or KPNIH23_RS25135 or WP_002886990.1 or KPNIH23_RS04880 or WP_002904422.1 or WP_004173730.1 or WP_004151164.1
   Rhea 33054; KEGG R08557; MetaNetX MNXR96697

5. betaine-aldehyde dehydrogenase, EC 1.2.1.8
   betaine aldehyde + H2O + NAD+ → glycine betaine + 2 H+ + NADH  (cytoplasm)
   Genes: KPNIH23_RS11685
   Rhea 15308; KEGG R02565; MetaNetX MNXR96237

6. betaine-aldehyde dehydrogenase, EC 1.2.1.8
   betaine aldehyde + H2O + NADP+ → glycine betaine + 2 H+ + NADPH  (cytoplasm)
   Genes: KPNIH23_RS11685
   Rhea 30070; KEGG R02566; MetaNetX MNXR96238

7. Creatine amidinohydrolase
   creatine + H2O ⇌ Sarcosine + Urea  (cytoplasm)
   Genes: KPNIH23_RS26625

8. homoserine dehydrogenase (NADH), EC 1.1.1.3
   L-homoserine + NAD+ ⇌ L-Aspartate 4-semialdehyde + H+ + NADH  (cytoplasm)
   Genes: 1168064.3.2438_1.peg or 1168064.3.2565_1.peg
   MetaNetX MNXR3044

9. homoserine dehydrogenase (NADPH), EC 1.1.1.3
   L-homoserine + NADP+ ⇌ L-Aspartate 4-semialdehyde + H+ + NADPH  (cytoplasm)
   Genes: 1168064.3.2438.peg or 1168064.3.2565.peg
   MetaNetX MNXR3045

10. homoserine kinase, EC 2.7.1.39
   ATP + L-homoserine → ADP + H+ + O-phosphonato-L-homoserine(2-)  (cytoplasm)
   Genes: 1168064.3.2566_6.peg
   Rhea 13988; KEGG R01771; MetaNetX MNXR100737

11. Threonine Synthase, EC 4.2.3.1
   H2O + O-phosphonato-L-homoserine(2-) → phosphate + L-threonine  (cytoplasm)
   Genes: 1168064.3.2567.peg
   KEGG R01466; MetaNetX MNXR104846

12. Threonine aldolase
   L-threonine → Acetaldehyde + Glycine  (cytoplasm)
   Genes: 1168064.3.1065.peg

13. glycine-cleavage complex, EC 1.4.4.2
   Glycine + H+ + Lipoylprotein → S-Aminomethyldihydrolipoylprotein + CO2  (cytoplasm)
   Genes: KPNIH23_RS12925 or WP_002909092.1
   MetaNetX MNXR55549

14. glycine cleavage complex, EC 2.1.2.10
   S-Aminomethyldihydrolipoylprotein + 5,6,7,8-Tetrahydrofolate → Dihydrolipolprotein + 5,10-Methylenetetrahydrofolate + Ammonium  (cytoplasm)
   Genes: (KPNIH23_RS12930 and KPNIH23_RS12935) or WP_004152007.1 or KPNIH23_RS14080
   MetaNetX MNXR82977

15. glycine-cleavage complex, EC 1.8.1.4
   Dihydrolipolprotein + NAD+ → H+ + Lipoylprotein + NADH  (cytoplasm)
   Genes: (KPNIH23_RS12930 and KPNIH23_RS12925) or (unknown gene and KPNIH23_RS12930 and unknown gene) or WP_004151782.1
   MetaNetX MNXR2572

16. glycine C-acetyltransferase irreversible
   Acetyl-CoA + Glycine → L-2-amino-3-oxobutanoic acid + CoA  (cytoplasm)
   Genes: 1168064.3.1617_4.peg

17. L-threonine dehydrogenase, EC 1.1.1.103
   NAD+ + L-threonine → L-2-amino-3-oxobutanoic acid + H+ + NADH  (cytoplasm)
   Genes: 1168064.3.1618.peg
   MetaNetX MNXR69968

18. L-Threonine Deaminase, EC 4.3.1.19
   L-threonine → 2-Oxobutanoate + Ammonium  (cytoplasm)
   Genes: 1168064.3.3964_2.peg or 1168064.3.5183_3.peg
   KEGG R00996; MetaNetX MNXR104714

19. O-carbamoyl-L-serine ammonia-lyase (decarboxylating; pyruvate-forming)
   H2O + H+ + O-Carbamoyl-L-serine ⇌ CO2 + 2 Ammonium + Pyruvate  (cytoplasm)
   Genes: WP_004151445.1 or WP_002915259.1

20. serine-pyruvate aminotransferase, EC 2.6.1.51
   Pyruvate + L-serine ⇌ L-alanine + 3-hydroxypyruvate  (cytoplasm)
   Genes: KPNIH23_RS06595 and KPNIH23_RS06595
   KEGG R00585; MetaNetX MNXR104504

21. glycerate dehydrogenase, EC 1.1.1.29
   H+ + 3-hydroxypyruvate + NADH ⇌ D-glycerate + NAD+  (cytoplasm)
   Genes: WP_004173106.1 or WP_004173106.1
   MetaNetX MNXR2769

22. Glycerate dehydrogenase (NADP), EC 1.1.1.79, 1.1.1.81
   H+ + 3-hydroxypyruvate + NADPH ⇌ D-glycerate + NADP+  (cytoplasm)
   Genes: WP_004173106.1 or WP_004173106.1
   MetaNetX MNXR3016

23. 3-Phospho-D-glycerateNAD+ 2-oxidoreductase, EC 1.1.1.95
   3-Phospho-D-glycerate + NAD+ ⇌ 3-phosphonatooxypyruvate(3-) + H+ + NADH  (cytoplasm)
   Genes: 1168064.3.1417.peg or 1168064.3.1418.peg or 1168064.3.1958.peg or 1168064.3.224.peg
   MetaNetX MNXR4184

24. Phosphoserine Transaminase, EC 2.6.1.52
   3-phosphonatooxypyruvate(3-) + L-glutamate → 2-Oxoglutarate + O-Phospho-L-serine  (cytoplasm)
   Genes: 1168064.3.1099_2.peg
   Rhea 14332; KEGG R04173; MetaNetX MNXR103225

25. Phosphoserine Phosphatase (L-Serine), EC 3.1.3.3
   H2O + O-Phospho-L-serine → phosphate + L-serine  (cytoplasm)
   Genes: 1168064.3.1465_6.peg or 1168064.3.3850_4.peg or 1168064.3.5512_4.peg
   Rhea 21211; KEGG R00582; MetaNetX MNXR103260

26. L-Serine hydro-lyase (adding homocysteine)
   Hydrogen sulfide + L-serine → L-cysteine + H2O  (cytoplasm)
   Genes: WP_004150913.1 or KPNIH23_RS21600
   MetaNetX MNXR35532

27. glycine hydroxymethyltransferase
   L-serine + 5,6,7,8-Tetrahydrofolate → Glycine + H2O + 5,10-Methylenetetrahydrofolate  (cytoplasm)
   Genes: 1168064.3.1474.peg

28. d_Serine deaminase, EC 4.3.1.18
   D-serine → Ammonium + Pyruvate  (cytoplasm)
   Genes: WP_002923300.1 or KPNIH23_RS05670
   MetaNetX MNXR84189

Genes: 1168064.3.10_2.peg, 1168064.3.4720_2.peg, 1168064.3.1919.peg, 1168064.3.2438.peg, 1168064.3.2565.peg, KPNIH23_RS11685, WP_004150827.1, KPNIH23_RS11680, WP_004151585.1, WP_004173351.1, KPNIH23_RS24660, KPNIH23_RS19005, WP_002901714.1, KPNIH23_RS15675, WP_004151427.1, KPNIH23_RS25315, WP_002901258.1, KPNIH23_RS03580, KPNIH23_RS25135, WP_002886990.1, KPNIH23_RS04880, WP_002904422.1, WP_004173730.1, WP_004151164.1, KPNIH23_RS14040, KPNIH23_RS26625, WP_004150913.1, KPNIH23_RS21600, KPNIH23_RS12925, WP_002909092.1, KPNIH23_RS12930, KPNIH23_RS12935, WP_004152007.1, KPNIH23_RS14080, WP_004151782.1, 1168064.3.1474.peg, 1168064.3.1617_4.peg, WP_004173106.1, 1168064.3.2438_1.peg, 1168064.3.2565_1.peg, 1168064.3.2566_6.peg, WP_004151445.1, WP_002915259.1, 1168064.3.1417.peg, 1168064.3.1418.peg, 1168064.3.1958.peg, 1168064.3.224.peg, 1168064.3.1099_2.peg, 1168064.3.1465_6.peg, 1168064.3.3850_4.peg, 1168064.3.5512_4.peg, WP_002923300.1, KPNIH23_RS05670, KPNIH23_RS06595, 1168064.3.1065.peg, 1168064.3.1618.peg, 1168064.3.3964_2.peg, 1168064.3.5183_3.peg, 1168064.3.2567.peg